A KEGG organism pathway
Organism: Frankia alni (Prokaryotes > Bacteria > Actinomycetota > Frankia)
Derived from the reference map by orthology, which does not show that the pathway is active here.

## Reaction sequence 1
Step 1: Pyruvate => (S)-2-Acetolactate. (S)-2-Acetolactate + CO2 <=> 2 Pyruvate (R00226, EC 2.2.1.6). Catalysed by acetolactate synthase I/II/III large subunit: ilvI (FRAAL5851); acetolactate synthase I/III small subunit: ilvH (FRAAL5850).
Step 2: (S)-2-Acetolactate <=> 3-Hydroxy-3-methyl-2-oxobutanoic acid (R05071, EC 1.1.1.86). Catalysed by ketol-acid reductoisomerase: ilvC (FRAAL5849).
Step 3: 3-Hydroxy-3-methyl-2-oxobutanoic acid => (R)-2,3-Dihydroxy-3-methylbutanoate. (R)-2,3-Dihydroxy-3-methylbutanoate + NADP+ <=> 3-Hydroxy-3-methyl-2-oxobutanoic acid + NADPH + H+ (R04440, EC 1.1.1.86). Catalysed by ketol-acid reductoisomerase: ilvC.
- Alternative to steps 2-3: (S)-2-Acetolactate => (R)-2,3-Dihydroxy-3-methylbutanoate. (R)-2,3-Dihydroxy-3-methylbutanoate + NADP+ <=> (S)-2-Acetolactate + NADPH + H+ (R04439, EC 1.1.1.86). Catalysed by ketol-acid reductoisomerase: ilvC.
Step 4: (R)-2,3-Dihydroxy-3-methylbutanoate => 3-Methyl-2-oxobutanoic acid. (R)-2,3-Dihydroxy-3-methylbutanoate <=> 3-Methyl-2-oxobutanoic acid + H2O (R04441, EC 4.2.1.9). Catalysed by dihydroxy-acid dehydratase: ilvD (FRAAL6844).
Step 5: 3-Methyl-2-oxobutanoic acid <=> L-Valine. L-Valine + 2-Oxoglutarate <=> 3-Methyl-2-oxobutanoic acid + L-Glutamate (R01214, EC 2.6.1.42). Catalysed by branched-chain amino acid aminotransferase: FRAAL4661, ilvE (FRAAL5842).
Step 6: New starting compound: 2-Oxobutanoate => (S)-2-Aceto-2-hydroxybutanoate. Pyruvate + 2-Oxobutanoate <=> (S)-2-Aceto-2-hydroxybutanoate + CO2 (R08648, EC 2.2.1.6). Catalysed by acetolactate synthase I/II/III large subunit: ilvI; acetolactate synthase I/III small subunit: ilvH.
Step 7: (S)-2-Aceto-2-hydroxybutanoate <=> (R)-3-Hydroxy-3-methyl-2-oxopentanoate (R05069, EC 1.1.1.86). Catalysed by ketol-acid reductoisomerase: ilvC.
Step 8: (R)-3-Hydroxy-3-methyl-2-oxopentanoate => (R)-2,3-Dihydroxy-3-methylpentanoate. (R)-2,3-Dihydroxy-3-methylpentanoate + NADP+ <=> (R)-3-Hydroxy-3-methyl-2-oxopentanoate + NADPH + H+ (R05068, EC 1.1.1.86). Catalysed by ketol-acid reductoisomerase: ilvC.
Step 9: (R)-2,3-Dihydroxy-3-methylpentanoate => (S)-3-Methyl-2-oxopentanoic acid. (R)-2,3-Dihydroxy-3-methylpentanoate <=> (S)-3-Methyl-2-oxopentanoic acid + H2O (R05070, EC 4.2.1.9). Catalysed by dihydroxy-acid dehydratase: ilvD.
Step 10: (S)-3-Methyl-2-oxopentanoic acid <=> L-Isoleucine. L-Isoleucine + 2-Oxoglutarate <=> (S)-3-Methyl-2-oxopentanoic acid + L-Glutamate (R02199, EC 2.6.1.42). Catalysed by branched-chain amino acid aminotransferase: FRAAL4661, ilvE.

## Reaction sequence 2
Step 1: L-Aspartate => 4-Phospho-L-aspartate. ATP + L-Aspartate <=> ADP + 4-Phospho-L-aspartate (R00480, EC 2.7.2.4). Catalysed by aspartate kinase: ask (FRAAL0605), FRAAL2411.
Step 2: 4-Phospho-L-aspartate => L-Aspartate 4-semialdehyde. L-Aspartate 4-semialdehyde + Orthophosphate + NADP+ <=> 4-Phospho-L-aspartate + NADPH + H+ (R02291, EC 1.2.1.11). Catalysed by aspartate-semialdehyde dehydrogenase: asd (FRAAL0604), asd-like (FRAAL2412).
Step 3: L-Aspartate 4-semialdehyde => (2S,4S)-4-Hydroxy-2,3,4,5-tetrahydrodipicolinate. L-Aspartate 4-semialdehyde + Pyruvate <=> (2S,4S)-4-Hydroxy-2,3,4,5-tetrahydrodipicolinate + H2O (R10147, EC 4.3.3.7). Catalysed by 4-hydroxy-tetrahydrodipicolinate synthase: dapA (FRAAL5738).
Step 4: (2S,4S)-4-Hydroxy-2,3,4,5-tetrahydrodipicolinate => 2,3,4,5-Tetrahydrodipicolinate. 2,3,4,5-Tetrahydrodipicolinate + NAD+ + H2O <=> (2S,4S)-4-Hydroxy-2,3,4,5-tetrahydrodipicolinate + NADH + H+ (R04198, EC 1.17.1.8). Catalysed by 4-hydroxy-tetrahydrodipicolinate reductase: dapB (FRAAL5751). Alternatively: 2,3,4,5-Tetrahydrodipicolinate + NADP+ + H2O <=> (2S,4S)-4-Hydroxy-2,3,4,5-tetrahydrodipicolinate + NADPH + H+ (R04199, EC 1.17.1.8). Catalysed by 4-hydroxy-tetrahydrodipicolinate reductase: dapB.
Step 5: 2,3,4,5-Tetrahydrodipicolinate => N-Succinyl-2-L-amino-6-oxoheptanedioate. Succinyl-CoA + 2,3,4,5-Tetrahydrodipicolinate + H2O <=> CoA + N-Succinyl-2-L-amino-6-oxoheptanedioate (R04365, EC 2.3.1.117). Catalysed by 2,3,4,5-tetrahydropyridine-2,6-dicarboxylate N-succinyltransferase: dapD (FRAAL6124).
Step 6: N-Succinyl-2-L-amino-6-oxoheptanedioate => N-Succinyl-LL-2,6-diaminoheptanedioate. N-Succinyl-LL-2,6-diaminoheptanedioate + 2-Oxoglutarate <=> N-Succinyl-2-L-amino-6-oxoheptanedioate + L-Glutamate (R04475, EC 2.6.1.17). Catalysed by acetylornithine/N-succinyldiaminopimelate aminotransferase: argD (FRAAL5205).
Step 7: N-Succinyl-LL-2,6-diaminoheptanedioate => LL-2,6-Diaminoheptanedioate. N-Succinyl-LL-2,6-diaminoheptanedioate + H2O <=> Succinate + LL-2,6-Diaminoheptanedioate (R02734, EC 3.5.1.18). Catalysed by succinyl-diaminopimelate desuccinylase: dapE-like (FRAAL4657), dapE (FRAAL6123).
Step 8: LL-2,6-Diaminoheptanedioate <=> meso-2,6-Diaminoheptanedioate (R02735, EC 5.1.1.7). Catalysed by diaminopimelate epimerase: dapF (FRAAL5707).
Step 9: meso-2,6-Diaminoheptanedioate => L-Lysine. meso-2,6-Diaminoheptanedioate <=> L-Lysine + CO2 (R00451, EC 4.1.1.20). Catalysed by diaminopimelate decarboxylase: lysA (FRAAL5952).

## Reaction sequence 3
Step 1: 5-Phospho-alpha-D-ribose 1-diphosphate => 1-(5-Phospho-D-ribosyl)-ATP. 1-(5-Phospho-D-ribosyl)-ATP + Diphosphate <=> ATP + 5-Phospho-alpha-D-ribose 1-diphosphate (R01071, EC 2.4.2.17). Catalysed by ATP phosphoribosyltransferase: hisG (FRAAL6590).
Step 2: 1-(5-Phospho-D-ribosyl)-ATP => Phosphoribosyl-AMP. 1-(5-Phospho-D-ribosyl)-ATP + H2O <=> Phosphoribosyl-AMP + Diphosphate (R04035, EC 3.6.1.31). Catalysed by phosphoribosyl-ATP pyrophosphohydrolase: hisE (FRAAL6591).
Step 3: Phosphoribosyl-AMP => 5-(5-Phospho-D-ribosylaminoformimino)-1-(5-phosphoribosyl)-imidazole-4-carboxamide. Phosphoribosyl-AMP + H2O <=> 5-(5-Phospho-D-ribosylaminoformimino)-1-(5-phosphoribosyl)-imidazole-4-carboxamide (R04037, EC 3.5.4.19). Catalysed by phosphoribosyl-AMP cyclohydrolase: hisI (FRAAL4973).
Step 4: 5-(5-Phospho-D-ribosylaminoformimino)-1-(5-phosphoribosyl)-imidazole-4-carboxamide <=> N-(5'-Phospho-D-1'-ribulosylformimino)-5-amino-1-(5''-phospho-D-ribosyl)-4-imidazolecarboxamide (R04640, EC 5.3.1.16). Catalysed by phosphoribosyl isomerase A: hisA (FRAAL4977).
Step 5: N-(5'-Phospho-D-1'-ribulosylformimino)-5-amino-1-(5''-phospho-D-ribosyl)-4-imidazolecarboxamide => D-erythro-1-(Imidazol-4-yl)glycerol 3-phosphate. N-(5'-Phospho-D-1'-ribulosylformimino)-5-amino-1-(5''-phospho-D-ribosyl)-4-imidazolecarboxamide + L-Glutamine <=> D-erythro-1-(Imidazol-4-yl)glycerol 3-phosphate + 1-(5'-Phosphoribosyl)-5-amino-4-imidazolecarboxamide + L-Glutamate (R04558, EC 4.3.2.10). Catalysed by imidazole glycerol-phosphate synthase subunit HisF: hisF (FRAAL4976); imidazole glycerol-phosphate synthase subunit HisH: hisH (FRAAL5001).
Step 6: D-erythro-1-(Imidazol-4-yl)glycerol 3-phosphate => 3-(Imidazol-4-yl)-2-oxopropyl phosphate. D-erythro-1-(Imidazol-4-yl)glycerol 3-phosphate <=> 3-(Imidazol-4-yl)-2-oxopropyl phosphate + H2O (R03457, EC 4.2.1.19). Catalysed by imidazoleglycerol-phosphate dehydratase: FRAAL2729, hisB (FRAAL5002).
Step 7: 3-(Imidazol-4-yl)-2-oxopropyl phosphate => L-Histidinol phosphate. L-Histidinol phosphate + 2-Oxoglutarate <=> 3-(Imidazol-4-yl)-2-oxopropyl phosphate + L-Glutamate (R03243, EC 2.6.1.9). Catalysed by histidinol-phosphate aminotransferase: hisC (FRAAL5003).
Step 8: L-Histidinol phosphate => L-Histidinol. L-Histidinol phosphate + H2O <=> L-Histidinol + Orthophosphate (R03013, EC 3.1.3.15). Catalysed by histidinol-phosphatase: putative Inositol monophosphatase (FRAAL6017).
Step 9: L-Histidinol => L-Histidinal. L-Histidinol + NAD+ <=> L-Histidinal + NADH + H+ (R03012, EC 1.1.1.23). Catalysed by histidinol dehydrogenase: hisD (FRAAL5004).
Step 10: L-Histidinal => L-Histidine. L-Histidinal + H2O + NAD+ <=> L-Histidine + NADH + H+ (R01163, EC 1.1.1.23). Catalysed by histidinol dehydrogenase: hisD.

## Reaction sequence 4
Step 1: Glycerone phosphate <=> D-Glyceraldehyde 3-phosphate. D-Glyceraldehyde 3-phosphate <=> Glycerone phosphate (R01015, EC 5.3.1.1). Catalysed by triosephosphate isomerase (TIM): tpiA (FRAAL4586).
Step 2: D-Glyceraldehyde 3-phosphate <=> 3-Phospho-D-glyceroyl phosphate. D-Glyceraldehyde 3-phosphate + Orthophosphate + NAD+ <=> 3-Phospho-D-glyceroyl phosphate + NADH + H+ (R01061, EC 1.2.1.12). Catalysed by glyceraldehyde 3-phosphate dehydrogenase (phosphorylating): gapA (FRAAL4588).
Step 3: 3-Phospho-D-glyceroyl phosphate <=> 3-Phospho-D-glycerate. ATP + 3-Phospho-D-glycerate <=> ADP + 3-Phospho-D-glyceroyl phosphate (R01512, EC 2.7.2.3). Catalysed by phosphoglycerate kinase: pgk (FRAAL4587).
Step 4: 3-Phospho-D-glycerate <=> 2-Phospho-D-glycerate. 2-Phospho-D-glycerate <=> 3-Phospho-D-glycerate (R01518, EC 5.4.2.11). Catalysed by 2,3-bisphosphoglycerate-dependent phosphoglycerate mutase: gpmA (FRAAL0964).
Step 5: 2-Phospho-D-glycerate <=> Phosphoenolpyruvate. 2-Phospho-D-glycerate <=> Phosphoenolpyruvate + H2O (R00658, EC 4.2.1.11). Catalysed by enolase 1/2/3: eno (FRAAL6233).
Step 6: Phosphoenolpyruvate => Pyruvate. ATP + Pyruvate <=> ADP + Phosphoenolpyruvate (R00200, EC 2.7.1.40). Catalysed by pyruvate kinase: pykA (FRAAL4537).

## Reaction sequence 5
Step 1: L-Aspartate => 4-Phospho-L-aspartate. Reaction R00480 (ask, FRAAL2411), as in step 1 of reaction sequence 2.
Step 2: 4-Phospho-L-aspartate => L-Aspartate 4-semialdehyde. Reaction R02291 (asd, asd-like), as in step 2 of reaction sequence 2.
Step 3: L-Aspartate 4-semialdehyde => L-Homoserine. L-Homoserine + NAD+ <=> L-Aspartate 4-semialdehyde + NADH + H+ (R01773, EC 1.1.1.3). Catalysed by homoserine dehydrogenase: hom (FRAAL5951). Alternatively: L-Homoserine + NADP+ <=> L-Aspartate 4-semialdehyde + NADPH + H+ (R01775, EC 1.1.1.3). Catalysed by homoserine dehydrogenase: hom.
Step 4: L-Homoserine => O-Phospho-L-homoserine. ATP + L-Homoserine <=> ADP + O-Phospho-L-homoserine (R01771, EC 2.7.1.39). Catalysed by homoserine kinase: thrB (FRAAL5949).
Step 5: O-Phospho-L-homoserine => L-Threonine. O-Phospho-L-homoserine + H2O <=> L-Threonine + Orthophosphate (R01466, EC 4.2.3.1). Catalysed by threonine synthase: thrC (FRAAL5950), thrC-like (FRAAL6700).

## Reaction sequence 6
Step 1: L-Glutamate => N-Acetyl-L-glutamate. Acetyl-CoA + L-Glutamate <=> CoA + N-Acetyl-L-glutamate (R00259, EC 2.3.1.1). Catalysed by glutamate N-acetyltransferase / amino-acid N-acetyltransferase: argJ (FRAAL5207); N-acetylglutamate synthase: FRAAL6711.
Step 2: N-Acetyl-L-glutamate => N-Acetyl-L-glutamate 5-phosphate. ATP + N-Acetyl-L-glutamate <=> ADP + N-Acetyl-L-glutamate 5-phosphate (R02649, EC 2.7.2.8). Catalysed by acetylglutamate kinase: argB (FRAAL5206).
Step 3: N-Acetyl-L-glutamate 5-phosphate => N-Acetyl-L-glutamate 5-semialdehyde. N-Acetyl-L-glutamate 5-semialdehyde + Orthophosphate + NADP+ <=> N-Acetyl-L-glutamate 5-phosphate + NADPH + H+ (R03443, EC 1.2.1.38). Catalysed by N-acetyl-gamma-glutamyl-phosphate reductase: argC (FRAAL5208).
Step 4: N-Acetyl-L-glutamate 5-semialdehyde => N-Acetylornithine. N-Acetylornithine + 2-Oxoglutarate <=> N-Acetyl-L-glutamate 5-semialdehyde + L-Glutamate (R02283, EC 2.6.1.11). Catalysed by acetylornithine/N-succinyldiaminopimelate aminotransferase: argD.
Step 5: N-Acetylornithine => L-Ornithine. N-Acetylornithine + L-Glutamate <=> L-Ornithine + N-Acetyl-L-glutamate (R02282, EC 2.3.1.35). Catalysed by glutamate N-acetyltransferase / amino-acid N-acetyltransferase: argJ.

## Reaction sequence 7
Step 1: D-Fructose 6-phosphate + D-Glyceraldehyde 3-phosphate <=> D-Erythrose 4-phosphate + D-Xylulose 5-phosphate (R01067, EC 2.2.1.1). Catalysed by transketolase: tktB (FRAAL2021).
Step 2: D-Erythrose 4-phosphate + D-Fructose 6-phosphate <=> Sedoheptulose 7-phosphate + D-Glyceraldehyde 3-phosphate. Sedoheptulose 7-phosphate + D-Glyceraldehyde 3-phosphate <=> D-Erythrose 4-phosphate + D-Fructose 6-phosphate (R08575, EC 2.2.1.2). Catalysed by transaldolase: tal (FRAAL4574).
Step 3: Sedoheptulose 7-phosphate + D-Glyceraldehyde 3-phosphate <=> D-Ribose 5-phosphate + D-Xylulose 5-phosphate (R01641, EC 2.2.1.1). Catalysed by transketolase: tktB.
Step 4: D-Xylulose 5-phosphate <=> D-Ribulose 5-phosphate. D-Ribulose 5-phosphate <=> D-Xylulose 5-phosphate (R01529, EC 5.1.3.1). Catalysed by ribulose-phosphate 3-epimerase: rpe (FRAAL5223).
Step 5: D-Ribulose 5-phosphate <=> D-Ribose 5-phosphate. D-Ribose 5-phosphate <=> D-Ribulose 5-phosphate (R01056, EC 5.3.1.6). Catalysed by ribose 5-phosphate isomerase B: FRAAL1862.

## Reaction sequence 8
Step 1: Oxaloacetate + Acetyl-CoA => Citrate. Citrate + CoA <=> Acetyl-CoA + H2O + Oxaloacetate (R00351, EC 2.3.3.1). Catalysed by citrate synthase: FRAAL0109, gltA (FRAAL0111), citA1 (FRAAL2379), FRAAL2380.
Step 2: Citrate => Isocitrate. Citrate <=> cis-Aconitate + H2O (R01325, EC 4.2.1.3). Catalysed by aconitate hydratase: acnA (FRAAL2064); aconitate hydratase 2 / 2-methylisocitrate dehydratase: FRAAL3285. Then: Isocitrate <=> cis-Aconitate + H2O (R01900, EC 4.2.1.3). Catalysed by aconitate hydratase: acnA; aconitate hydratase 2 / 2-methylisocitrate dehydratase: FRAAL3285. Alternatively: Citrate <=> Isocitrate (R01324, EC 4.2.1.3). Catalysed by aconitate hydratase: acnA; aconitate hydratase 2 / 2-methylisocitrate dehydratase: FRAAL3285.
Step 3: Isocitrate => 2-Oxoglutarate. Isocitrate + NADP+ <=> Oxalosuccinate + NADPH + H+ (R01899, EC 1.1.1.42). Catalysed by isocitrate dehydrogenase: icd (FRAAL3297). Then: Oxalosuccinate <=> 2-Oxoglutarate + CO2 (R00268, EC 1.1.1.42). Catalysed by isocitrate dehydrogenase: icd. Alternatively: Isocitrate + NADP+ <=> 2-Oxoglutarate + CO2 + NADPH + H+ (R00267, EC 1.1.1.42). Catalysed by isocitrate dehydrogenase: icd.

## Reaction sequence 9
Step 1: L-Glutamate => L-Glutamyl 5-phosphate. ATP + L-Glutamate <=> ADP + L-Glutamyl 5-phosphate (R00239, EC 2.7.2.11). Catalysed by glutamate 5-kinase: proB (FRAAL1928).
Step 2: L-Glutamyl 5-phosphate => L-Glutamate 5-semialdehyde. L-Glutamate 5-semialdehyde + Orthophosphate + NADP+ <=> L-Glutamyl 5-phosphate + NADPH + H+ (R03313, EC 1.2.1.41). Catalysed by glutamate-5-semialdehyde dehydrogenase: proA (FRAAL1931).
Step 3: L-Glutamate 5-semialdehyde => (S)-1-Pyrroline-5-carboxylate. L-Glutamate 5-semialdehyde <=> (S)-1-Pyrroline-5-carboxylate + H2O (R03314). Non-enzymatic.
Step 4: (S)-1-Pyrroline-5-carboxylate => L-Proline. L-Proline + NADP+ <=> (S)-1-Pyrroline-5-carboxylate + NADPH + H+ (R01251, EC 1.5.1.2). Catalysed by pyrroline-5-carboxylate reductase: proC (FRAAL0974).

## Reaction sequence 10
Step 1: Carbamoyl phosphate + L-Ornithine => L-Citrulline. Carbamoyl phosphate + L-Ornithine <=> Orthophosphate + L-Citrulline (R01398, EC 2.1.3.3). Catalysed by ornithine carbamoyltransferase: argF (FRAAL5204).
Step 2: L-Citrulline + L-Aspartate => N-(L-Arginino)succinate. ATP + L-Citrulline + L-Aspartate <=> AMP + Diphosphate + N-(L-Arginino)succinate (R01954, EC 6.3.4.5). Catalysed by argininosuccinate synthase: argG (FRAAL5202).
Step 3: N-(L-Arginino)succinate => L-Arginine + Fumarate. N-(L-Arginino)succinate <=> Fumarate + L-Arginine (R01086, EC 4.3.2.1). Catalysed by argininosuccinate lyase: argH (FRAAL5201).

## Reaction sequence 11
Step 1: L-Serine => O-Acetyl-L-serine. L-Serine + Acetyl-CoA <=> O-Acetyl-L-serine + CoA (R00586, EC 2.3.1.30). Catalysed by serine O-acetyltransferase: cysE (FRAAL3351), FRAAL6257.
Step 2: O-Acetyl-L-serine + Hydrogen sulfide => L-Cysteine. O-Acetyl-L-serine + Hydrogen sulfide <=> L-Cysteine + Acetate (R00897, EC 2.5.1.47). Catalysed by cysteine synthase: FRAAL3176, cysK (FRAAL3350).

## Reaction sequence 12 (genes listed for only part of it)
Step 1: L-Aspartate => 4-Phospho-L-aspartate. Reaction R00480 (ask, FRAAL2411), as in step 1 of reaction sequence 2.
Step 2: 4-Phospho-L-aspartate => L-Aspartate 4-semialdehyde. Reaction R02291 (asd, asd-like), as in step 2 of reaction sequence 2.
Step 3: L-Aspartate 4-semialdehyde => L-Homoserine. Reaction R01773 (hom), as in step 3 of reaction sequence 5. Alternatively: Reaction R01775 (hom), as in step 3 of reaction sequence 5.
Step 4: L-Homoserine => O-Succinyl-L-homoserine. Succinyl-CoA + L-Homoserine <=> CoA + O-Succinyl-L-homoserine (R01777, EC 2.3.1.46). Catalysed by homoserine O-acetyltransferase/O-succinyltransferase: metX (FRAAL4363).
Step 5: O-Succinyl-L-homoserine => L-Cystathionine. O-Succinyl-L-homoserine + L-Cysteine <=> L-Cystathionine + Succinate (R03260, EC 2.5.1.48). Catalysed by cystathionine gamma-synthase: metB (FRAAL0783).
Step 6: From the product of step 3: L-Homoserine => O-Phospho-L-homoserine. Reaction R01771 (thrB), as in step 4 of reaction sequence 5.
Step 7: O-Phospho-L-homoserine => L-Cystathionine. Reaction R13363. No gene is listed for this step.
Step 8: L-Cystathionine => L-Homocysteine. Reaction R01286. No gene is listed for this step.
Step 9: L-Homocysteine => L-Methionine. 5-Methyltetrahydrofolate + L-Homocysteine <=> Tetrahydrofolate + L-Methionine (R00946, EC 2.1.1.13). Catalysed by 5-methyltetrahydrofolate--homocysteine methyltransferase: metH (FRAAL0172).

## Reaction sequence 13
Step 1: Chorismate => Anthranilate. Chorismate + Ammonia <=> Anthranilate + Pyruvate + H2O (R00985, EC 4.1.3.27). Catalysed by anthranilate synthase component I: trpE (FRAAL4650), trpE (FRAAL4972). Alternatively: Chorismate + L-Glutamine <=> Anthranilate + Pyruvate + L-Glutamate (R00986, EC 4.1.3.27). Catalysed by anthranilate synthase component I: trpE.
Step 2: Anthranilate => N-(5-Phospho-D-ribosyl)anthranilate. N-(5-Phospho-D-ribosyl)anthranilate + Diphosphate <=> Anthranilate + 5-Phospho-alpha-D-ribose 1-diphosphate (R01073, EC 2.4.2.18). Catalysed by anthranilate phosphoribosyltransferase: trpD (FRAAL5120).
Step 3: N-(5-Phospho-D-ribosyl)anthranilate <=> 1-(2-Carboxyphenylamino)-1-deoxy-D-ribulose 5-phosphate (R03509, EC 5.3.1.24). Catalysed by phosphoribosyl isomerase A: hisA.
Step 4: 1-(2-Carboxyphenylamino)-1-deoxy-D-ribulose 5-phosphate => Indoleglycerol phosphate. 1-(2-Carboxyphenylamino)-1-deoxy-D-ribulose 5-phosphate <=> Indoleglycerol phosphate + CO2 + H2O (R03508, EC 4.1.1.48). Catalysed by indole-3-glycerol phosphate synthase: trpC (FRAAL4969).
Step 5: Indoleglycerol phosphate => L-Tryptophan. L-Serine + Indoleglycerol phosphate <=> L-Tryptophan + D-Glyceraldehyde 3-phosphate + H2O (R02722, EC 4.2.1.20). Catalysed by tryptophan synthase alpha chain: trpA (FRAAL4682), trpA (FRAAL4967); tryptophan synthase beta chain: trpB (FRAAL4681), trpB (FRAAL4968).

## Reaction sequence 14 (genes listed for only part of it)
Step 1: Phosphoenolpyruvate + D-Erythrose 4-phosphate => 2-Dehydro-3-deoxy-D-arabino-heptonate 7-phosphate. Phosphoenolpyruvate + D-Erythrose 4-phosphate + H2O <=> 2-Dehydro-3-deoxy-D-arabino-heptonate 7-phosphate + Orthophosphate (R01826, EC 2.5.1.54). Catalysed by 3-deoxy-7-phosphoheptulonate synthase: aroF (FRAAL5083).
Step 2: 2-Dehydro-3-deoxy-D-arabino-heptonate 7-phosphate => 3-Dehydroquinate. 2-Dehydro-3-deoxy-D-arabino-heptonate 7-phosphate <=> 3-Dehydroquinate + Orthophosphate (R03083, EC 4.2.3.4). Catalysed by 3-dehydroquinate synthase: aroB (FRAAL5245).
Step 3: 3-Dehydroquinate => 3-Dehydroshikimate. Reaction R03084. No gene is listed for this step.
Step 4: 3-Dehydroshikimate => Shikimate. Reaction R02413. No gene is listed for this step.
Step 5: Shikimate => Shikimate 3-phosphate. ATP + Shikimate <=> ADP + Shikimate 3-phosphate (R02412, EC 2.7.1.71). Catalysed by shikimate kinase: FRAAL3601, aroK (FRAAL5246).
Step 6: Shikimate 3-phosphate => 5-O-(1-Carboxyvinyl)-3-phosphoshikimate. Phosphoenolpyruvate + Shikimate 3-phosphate <=> Orthophosphate + 5-O-(1-Carboxyvinyl)-3-phosphoshikimate (R03460, EC 2.5.1.19). Catalysed by 3-phosphoshikimate 1-carboxyvinyltransferase: aroA (FRAAL6014).
Step 7: 5-O-(1-Carboxyvinyl)-3-phosphoshikimate => Chorismate. 5-O-(1-Carboxyvinyl)-3-phosphoshikimate <=> Chorismate + Orthophosphate (R01714, EC 4.2.3.5). Catalysed by chorismate synthase: aroF (FRAAL5247).

## Reaction sequence 15
Step 1: Chorismate <=> Prephenate (R01715, EC 5.4.99.5). Catalysed by chorismate mutase: Hypothetical protein (FRAAL6068).
Step 2: Prephenate => Phenylpyruvate. Prephenate <=> Phenylpyruvate + H2O + CO2 (R01373, EC 4.2.1.51). Catalysed by prephenate dehydratase: pheA (FRAAL3225), pheA (FRAAL4901).
Step 3: Phenylpyruvate => L-Phenylalanine. L-Phenylalanine + 2-Oxoglutarate <=> Phenylpyruvate + L-Glutamate (R00694, EC 2.6.1.1, 2.6.1.9). Catalysed by aspartate aminotransferase: aspC (FRAAL1062); histidinol-phosphate aminotransferase: hisC.

## Reaction sequence 16
Step 1: Chorismate => Prephenate. Reaction R01715 (Hypothetical protein), as in step 1 of reaction sequence 15.
Step 2: Prephenate => 3-(4-Hydroxyphenyl)pyruvate. Prephenate + NAD+ <=> 3-(4-Hydroxyphenyl)pyruvate + CO2 + NADH + H+ (R01728, EC 1.3.1.12). Catalysed by prephenate dehydrogenase: FRAAL2252.
Step 3: 3-(4-Hydroxyphenyl)pyruvate => L-Tyrosine. L-Tyrosine + 2-Oxoglutarate <=> 3-(4-Hydroxyphenyl)pyruvate + L-Glutamate (R00734, EC 2.6.1.1, 2.6.1.9). Catalysed by aspartate aminotransferase: aspC; histidinol-phosphate aminotransferase: hisC.

## Reaction sequence 17 (genes listed for only part of it)
Step 1: Pyruvate => (R)-2-Methylmalate. Reaction R07399. No gene is listed for this step.
Step 2: (R)-2-Methylmalate => 2-Methylmaleate. (R)-2-Methylmalate <=> 2-Methylmaleate + H2O (R03896, EC 4.2.1.35). Catalysed by 3-isopropylmalate/(R)-2-methylmalate dehydratase large subunit: leuC (FRAAL5829); 3-isopropylmalate/(R)-2-methylmalate dehydratase small subunit: leuD (FRAAL5828).
Step 3: 2-Methylmaleate => D-erythro-3-Methylmalate. 2-Methylmaleate + H2O <=> D-erythro-3-Methylmalate (R03898, EC 4.2.1.35). Catalysed by 3-isopropylmalate/(R)-2-methylmalate dehydratase large subunit: leuC; 3-isopropylmalate/(R)-2-methylmalate dehydratase small subunit: leuD.
Step 4: D-erythro-3-Methylmalate => 2-Oxobutanoate. 2-Oxobutanoate + CO2 + NADH + H+ <=> D-erythro-3-Methylmalate + NAD+ (R00994, EC 1.1.1.85). Catalysed by 3-isopropylmalate dehydrogenase: leuB (FRAAL5843).

## Reaction sequence 18 (genes listed for only part of it)
Step 1: 3-Phospho-D-glycerate <=> 3-Phosphonooxypyruvate. 3-Phospho-D-glycerate + NAD+ <=> 3-Phosphonooxypyruvate + NADH + H+ (R01513, EC 1.1.1.95). Catalysed by D-3-phosphoglycerate dehydrogenase / 2-oxoglutarate reductase: serA (FRAAL5848), FRAAL6376.
Step 2: 3-Phosphonooxypyruvate <=> O-Phospho-L-serine. O-Phospho-L-serine + 2-Oxoglutarate <=> 3-Phosphonooxypyruvate + L-Glutamate (R04173, EC 2.6.1.52). Catalysed by phosphoserine aminotransferase: serC (FRAAL0110).
Step 3: O-Phospho-L-serine => L-Serine. Reaction R00582. No gene is listed for this step.

## Reaction sequence 19 (genes listed for only part of it)
Step 1: D-Ribulose 5-phosphate + Formaldehyde <=> D-arabino-Hex-3-ulose 6-phosphate. Reaction R05338. No gene is listed for this step.
Step 2: D-arabino-Hex-3-ulose 6-phosphate <=> D-Fructose 6-phosphate. Reaction R05339. No gene is listed for this step.
Step 3: D-Fructose 6-phosphate <=> D-Fructose 1,6-bisphosphate. ATP + D-Fructose 6-phosphate <=> ADP + D-Fructose 1,6-bisphosphate (R00756, EC 2.7.1.11). Catalysed by 6-phosphofructokinase 1: FRAAL4376; ATP-dependent phosphofructokinase / diphosphate-dependent phosphofructokinase: pfkA (FRAAL5084).
Step 4: D-Fructose 1,6-bisphosphate <=> D-Glyceraldehyde 3-phosphate. D-Fructose 1,6-bisphosphate <=> Glycerone phosphate + D-Glyceraldehyde 3-phosphate (R01068, EC 4.1.2.13). Catalysed by fructose-bisphosphate aldolase, class II: fbaA (FRAAL6655).

## Further reactions
- L-Threonine => 2-Oxobutanoate. L-Threonine <=> 2-Oxobutanoate + Ammonia (R00996, EC 4.3.1.19). Catalysed by threonine dehydratase: FRAAL1151, FRAAL3883.
- L-Methionine => S-Adenosyl-L-methionine. Orthophosphate + Diphosphate + S-Adenosyl-L-methionine <=> ATP + L-Methionine + H2O (R00177, EC 2.5.1.6). Catalysed by S-adenosylmethionine synthetase: metK (FRAAL4932), metK (FRAAL5227).
- S-Adenosyl-L-homocysteine => S-Ribosyl-L-homocysteine. S-Adenosyl-L-homocysteine + H2O <=> S-Ribosyl-L-homocysteine + Adenine (R00194, EC 3.2.2.9). Catalysed by adenosylhomocysteine nucleosidase: conserved hypothetical protein (FRAAL3911).
- L-Arogenate => L-Phenylalanine. L-Arogenate <=> L-Phenylalanine + H2O + CO2 (R00691, EC 4.2.1.51). Catalysed by prephenate dehydratase: pheA.
- L-Serine + L-Homocysteine => L-Cystathionine. L-Serine + L-Homocysteine <=> L-Cystathionine + H2O (R01290, EC 4.2.1.22). Catalysed by cystathionine beta-synthase: cysM (FRAAL0784).
- D-Ribose 5-phosphate => 5-Phospho-alpha-D-ribose 1-diphosphate. ATP + D-Ribose 5-phosphate <=> AMP + 5-Phospho-alpha-D-ribose 1-diphosphate (R01049, EC 2.7.6.1). Catalysed by ribose-phosphate pyrophosphokinase: prs (FRAAL3625), prs (FRAAL6283).
- L-Aspartate 4-semialdehyde => L-2,4-Diaminobutanoate. L-Glutamate + L-Aspartate 4-semialdehyde <=> 2-Oxoglutarate + L-2,4-Diaminobutanoate (R06977, EC 2.6.1.76). Catalysed by diaminobutyrate-2-oxoglutarate transaminase: FRAAL6421.
- Pyruvate => Oxaloacetate. ATP + Pyruvate + HCO3- <=> ADP + Orthophosphate + Oxaloacetate (R00344, EC 6.4.1.1). Catalysed by pyruvate carboxylase: FRAAL0680.
- 3-Methyl-2-oxobutanoic acid => alpha-Isopropylmalate. alpha-Isopropylmalate + CoA <=> Acetyl-CoA + 3-Methyl-2-oxobutanoic acid + H2O (R01213, EC 2.3.3.13). Catalysed by 2-isopropylmalate synthase: leuA2 (FRAAL5838), leuA (FRAAL5846).
- alpha-Isopropylmalate => (2R,3S)-3-Isopropylmalate. (2R,3S)-3-Isopropylmalate <=> alpha-Isopropylmalate (R10170, EC 4.2.1.33). Catalysed by 3-isopropylmalate/(R)-2-methylmalate dehydratase large subunit: leuC; 3-isopropylmalate/(R)-2-methylmalate dehydratase small subunit: leuD.
- (2R,3S)-3-Isopropylmalate => 4-Methyl-2-oxopentanoate. (2R,3S)-3-Isopropylmalate + NAD+ <=> 4-Methyl-2-oxopentanoate + CO2 + NADH + H+ (R10052, EC 1.1.1.85). Catalysed by 3-isopropylmalate dehydrogenase: leuB.
- L-Aspartate <=> Oxaloacetate. L-Aspartate + 2-Oxoglutarate <=> Oxaloacetate + L-Glutamate (R00355, EC 2.6.1.1). Catalysed by aspartate aminotransferase: aspC.
- L-Aspartate => L-Asparagine. ATP + L-Aspartate + L-Glutamine + H2O <=> AMP + Diphosphate + L-Asparagine + L-Glutamate (R00578, EC 6.3.5.4). Catalysed by asparagine synthase (glutamine-hydrolysing): FRAAL4488, FRAAL4922, asnO (FRAAL5643).
- L-Glutamate => L-Glutamine. ATP + L-Glutamate + Ammonia <=> ADP + Orthophosphate + L-Glutamine (R00253, EC 6.3.1.2). Catalysed by glutamine synthetase: FRAAL0678, glnIII (FRAAL1887), glnA (FRAAL5161), glnII (FRAAL5163), glnA1 (FRAAL5165), FRAAL6426.
- L-Glutamine => L-Glutamate. 2 L-Glutamate + NADP+ <=> L-Glutamine + 2-Oxoglutarate + NADPH + H+ (R00114, EC 1.4.1.13). Catalysed by glutamate synthase (NADPH) large chain: gltB (FRAAL4965); glutamate synthase (NADPH) small chain: gltD (FRAAL4964).
- L-Threonine <=> Glycine. L-Threonine <=> Glycine + Acetaldehyde (R00751, EC 4.1.2.48). Catalysed by threonine aldolase: itaE (FRAAL0384).
- Glycine <=> L-Serine. 5,10-Methylenetetrahydrofolate + Glycine + H2O <=> Tetrahydrofolate + L-Serine (R00945, EC 2.1.2.1). Catalysed by glycine hydroxymethyltransferase: glyA (FRAAL1125), glyA (FRAAL5942).
- L-Serine => Pyruvate. L-Serine <=> Pyruvate + Ammonia (R00220, EC 4.3.1.19). Catalysed by threonine dehydratase: FRAAL1151, FRAAL3883.
- 2-Oxoglutarate <=> L-Glutamate. L-Alanine + 2-Oxoglutarate <=> Pyruvate + L-Glutamate (R00258, EC 2.6.1.2). Catalysed by alanine-synthesizing transaminase: FRAAL0078.
- (S)-1-Pyrroline-5-carboxylate => L-Proline. L-Proline + NAD+ <=> (S)-1-Pyrroline-5-carboxylate + NADH + H+ (R01248, EC 1.5.1.2). Catalysed by pyrroline-5-carboxylate reductase: proC.
- O-Phospho-L-serine => L-Cysteine. O-Phospho-L-serine + Hydrogen sulfide <=> L-Cysteine + Orthophosphate (R07274, EC 2.5.1.47). Catalysed by cysteine synthase: FRAAL3176, cysK.
- L-Histidinol => L-Histidine. L-Histidinol + 2 NAD+ + H2O <=> L-Histidine + 2 NADH + 2 H+ (R01158, EC 1.1.1.23). Catalysed by histidinol dehydrogenase: hisD.
- L-Leucine <=> 4-Methyl-2-oxopentanoate. L-Leucine + 2-Oxoglutarate <=> 4-Methyl-2-oxopentanoate + L-Glutamate (R01090, EC 2.6.1.42). Catalysed by branched-chain amino acid aminotransferase: FRAAL4661, ilvE.

Name of this pathway: Biosynthesis of amino acids - Frankia alni
KEGG pathway fal01230
Class: Pathway map

## Modules complete in this genome
- Valine/isoleucine biosynthesis, pyruvate => valine / 2-oxobutanoate => isoleucine (M00019)
- Cysteine biosynthesis, serine => cysteine (M00021)
- Histidine biosynthesis, PRPP => histidine (M00026)
- Ornithine biosynthesis, glutamate => ornithine (M00028)
- Citrate cycle, first carbon oxidation, oxaloacetate => 2-oxoglutarate (M00010)
- Glycolysis, core module involving three-carbon compounds (M00002)
- PRPP biosynthesis, ribose-5P => PRPP (M00005)
- Pentose phosphate pathway, non-oxidative phase, fructose-6P => ribose-5P (M00007)
- Proline biosynthesis, glutamate => proline (M00015)
- Lysine biosynthesis, succinyl-DAP pathway, aspartate => lysine (M00016)
- Threonine biosynthesis, aspartate => homoserine => threonine (M00018)
- Isoleucine biosynthesis, threonine => 2-oxobutanoate => isoleucine (M00570)
- Leucine biosynthesis, 2-oxoisovalerate => 2-oxoisocaproate (M00432)
- Arginine biosynthesis, ornithine => arginine (M00844)
